ursodeoxycholate biosynthesis (bacteria) in an organism or community that the file does not name
Subsystem of GCA_002222615.2 (dienerlab/2026_strain_course), a genome-scale metabolic model of an organism or community that the file does not name. It holds 4 reactions and 1 gene.

reaction | equation | compartment | EC | gene rule | PMID
rxn02012_c0: 3alpha,7alpha,12alpha-Trihydroxy-5beta-cholanate:NAD+ 7-oxidoreductase | NAD + Cholate → H+ + NADH + 3alpha,12alpha-Dihydroxy-7-oxo-5beta-cholanate | cytosol | 1.1.1.159 | CP022412_2_3458 | -
rxn42818_c0: chenodeoxycholate dehydrogenase chenodeoxycholate dehydrogenase | NAD + Chenodiol → H+ + NADH + (3alpha,5beta)-3-hydroxy-7-oxocholan-24-oate | cytosol | 1.1.1.159 | CP022412_2_3458 | -
rxn90068_c0: 7-alpha hydroxysteroid dehydrogenase, NAD+ dependent, cholate specific | NAD [cytosol] + Cholate [extracellular space] → H+ [cytosol] + NADH [cytosol] + 3alpha,12alpha-Dihydroxy-7-oxo-5beta-cholanate [extracellular space] | several | 1.1.1.159 | CP022412_2_3458 | -
rxn90077_c0: 7-alpha hydroxysteroid dehydrogenase, NAD+ dependent | NAD [cytosol] + Chenodiol [extracellular space] → H+ [cytosol] + NADH [cytosol] + (3alpha,5beta)-3-hydroxy-7-oxocholan-24-oate [extracellular space] | several | 1.1.1.159 | CP022412_2_3458 | -